One subsystem of Lactobacillus delbrueckii subsp. delbrueckii strain KCTC 13731 (Tjmoutinho/Lactobacillus), a genome-scale metabolic model of Lactobacillus delbrueckii subsp. delbrueckii: 6 reactions and 6 genes.
The model file names no subsystems; reactions are grouped by the subsystem or pathway that their identifiers have in BiGG, VMH, KEGG or MetaCyc, so a group may be only a fragment of its pathway.

- Pyruvate + D-methylmalonyl-CoA ⇌ Oxaloacetate + Propionyl-CoA in the cytosol. (S)-2-Methyl-3-oxopropanoyl-CoA:pyruvate carboxyltransferase (EC 2.1.3.1), encoded by 83684_._5_._peg_._916.
- Pyruvate + Malonyl-CoA ⇌ Acetyl-CoA + Oxaloacetate in the cytosol. Malonyl-CoA:pyruvate carboxytransferase (EC 2.1.3.1), encoded by 83684_._5_._peg_._916.
- Phosphate + Propionyl-CoA ⇌ CoA + Propionyl phosphate in the cytosol. propanoyl-CoA:phosphate propanoyltransferase (EC 2.3.1.-, 2.3.1.222, 2.3.1.8), encoded by 83684_._5_._peg_._572.
- ATP + Propionate ⇌ ADP + Propionyl phosphate in the cytosol. ATP:propanoate phosphotransferase (EC 2.7.2.1, 2.7.2.15), encoded by 83684_._5_._peg_._611.
- NADP + CoA + 3-Oxopropanoate ⇌ NADPH + H+ + Malonyl-CoA in the cytosol. 3-oxopropanoate:NADP+ oxidoreductase (CoA-malonylating) (EC 1.2.1.-, 1.2.1.18, 1.2.1.75), encoded by 83684_._5_._peg_._1169.
- NAD + 2-Hydroxybutyrate ⇌ NADH + H+ + 2-Oxobutyrate in the cytosol. 2-Hydroxybutyrate:NAD+ oxidoreductase (EC 1.1.1.27), encoded by 83684_._5_._peg_._67 or 83684_._5_._peg_._90.

Subsystem: Propanoate metabolism